One subsystem of The Consensus Genome-Scale Metabolic Model of Kluyveromyces marxianus (LabFisUFV/KmarxianusEthanol), a genome-scale metabolic model of Kluyveromyces marxianus: 28 reactions and 13 genes.

1. 6-oxohexanoate:NADP oxidoreductase, EC 1.2.1.4, 1.2.1.63
   H2O + NADP(+) + adipate semialdehyde + 0.890022 prot_W0T8I5 -> H+ + NADPH + adipate  (cytoplasm)
   Genes: ALD2 [KLMA_20673]

2. 6-oxohexanoate:NADP oxidoreductase (reversible), EC 1.2.1.4, 1.2.1.63
   H+ + NADPH + adipate + 1.97683 prot_W0T8I5 -> H2O + NADP(+) + adipate semialdehyde  (cytoplasm)
   Genes: ALD2 [KLMA_20673]

3. 6-oxohexanoate:NADP oxidoreductase, EC 1.2.1.4, 1.2.1.63
   H2O + NADP(+) + adipate semialdehyde + 0.826525 prot_W0TCX8 -> H+ + NADPH + adipate  (cytoplasm)
   Genes: ALD4 [KLMA_50012]

4. 6-oxohexanoate:NADP oxidoreductase (reversible), EC 1.2.1.4, 1.2.1.63
   H+ + NADPH + adipate + 1.91813 prot_W0TCX8 -> H2O + NADP(+) + adipate semialdehyde  (cytoplasm)
   Genes: ALD4 [KLMA_50012]

5. 6-oxohexanoate:NADP oxidoreductase, EC 1.2.1.4, 1.2.1.63
   H2O + NADP(+) + adipate semialdehyde + 0.567471 prot_W0TBN1 -> H+ + NADPH + adipate  (cytoplasm)
   Genes: ALD5 [KLMA_40404]

6. 6-oxohexanoate:NADP oxidoreductase (reversible), EC 1.2.1.4, 1.2.1.63
   H+ + NADPH + adipate + 0.942789 prot_W0TBN1 -> H2O + NADP(+) + adipate semialdehyde  (cytoplasm)
   Genes: ALD5 [KLMA_40404]

7. 6-oxohexanoate:NADP oxidoreductase, EC 1.2.1.4, 1.2.1.63
   H2O + NADP(+) + adipate semialdehyde + 27.1086 prot_W0T8F8 -> H+ + NADPH + adipate  (cytoplasm)
   Genes: ALD6 [KLMA_10742]

8. 6-oxohexanoate:NADP oxidoreductase (reversible), EC 1.2.1.4, 1.2.1.63
   H+ + NADPH + adipate + 4.84976 prot_W0T8F8 -> H2O + NADP(+) + adipate semialdehyde  (cytoplasm)
   Genes: ALD6 [KLMA_10742]

9. 6-oxohexanoate:NADP oxidoreductase, EC 1.2.1.4, 1.2.1.63
   H2O + NADP(+) + adipate semialdehyde + 1.02074 prot_W0T6S7 -> H+ + NADPH + adipate  (cytoplasm)
   Genes: aldA [KLMA_20672]

10. 6-oxohexanoate:NADP oxidoreductase (reversible), EC 1.2.1.4, 1.2.1.63
   H+ + NADPH + adipate + 4.3325 prot_W0T6S7 -> H2O + NADP(+) + adipate semialdehyde  (cytoplasm)
   Genes: aldA [KLMA_20672]

11. 6-Hydroxyhexanoate:NADP+ oxidoreductase, EC 1.1.1.2
   NADP(+) + 6-hydroxyhexanoic acid + 0.794706 prot_W0TBC6 -> H+ + NADPH + adipate semialdehyde  (cytoplasm)
   Genes: ADH1 [KLMA_40102]

12. 6-Hydroxyhexanoate:NADP+ oxidoreductase (reversible), EC 1.1.1.2
   H+ + NADPH + adipate semialdehyde + 0.339269 prot_W0TBC6 -> NADP(+) + 6-hydroxyhexanoic acid  (cytoplasm)
   Genes: ADH1 [KLMA_40102]

13. 6-Hydroxyhexanoate:NADP+ oxidoreductase, EC 1.1.1.2
   NADP(+) + 6-hydroxyhexanoic acid + 4.37209 prot_W0TDP8 -> H+ + NADPH + adipate semialdehyde  (cytoplasm)
   Genes: ADH2 [KLMA_40220]

14. 6-Hydroxyhexanoate:NADP+ oxidoreductase (reversible), EC 1.1.1.2
   H+ + NADPH + adipate semialdehyde + 0.269025 prot_W0TDP8 -> NADP(+) + 6-hydroxyhexanoic acid  (cytoplasm)
   Genes: ADH2 [KLMA_40220]

15. 6-Hydroxyhexanoate:NADP+ oxidoreductase, EC 1.1.1.2
   NADP(+) + 6-hydroxyhexanoic acid + 0.455163 prot_W0TG45 -> H+ + NADPH + adipate semialdehyde  (cytoplasm)
   Genes: ADH3 [KLMA_80306]

16. 6-Hydroxyhexanoate:NADP+ oxidoreductase (reversible), EC 1.1.1.2
   H+ + NADPH + adipate semialdehyde + 0.102626 prot_W0TG45 -> NADP(+) + 6-hydroxyhexanoic acid  (cytoplasm)
   Genes: ADH3 [KLMA_80306]

17. 6-Hydroxyhexanoate:NADP+ oxidoreductase, EC 1.1.1.2
   NADP(+) + 6-hydroxyhexanoic acid + 0.186203 prot_W0T723 -> H+ + NADPH + adipate semialdehyde  (cytoplasm)
   Genes: ADH4 [KLMA_20158]

18. 6-Hydroxyhexanoate:NADP+ oxidoreductase (reversible), EC 1.1.1.2
   H+ + NADPH + adipate semialdehyde + 0.0653054 prot_W0T723 -> NADP(+) + 6-hydroxyhexanoic acid  (cytoplasm)
   Genes: ADH4 [KLMA_20158]

19. 6-Hydroxyhexanoate:NADP+ oxidoreductase, EC 1.1.1.2
   NADP(+) + 6-hydroxyhexanoic acid + 19.663 prot_W0TGY9 -> H+ + NADPH + adipate semialdehyde  (cytoplasm)
   Genes: ADH6 [KLMA_80339]

20. 6-Hydroxyhexanoate:NADP+ oxidoreductase (reversible), EC 1.1.1.2
   H+ + NADPH + adipate semialdehyde + 11.2032 prot_W0TGY9 -> NADP(+) + 6-hydroxyhexanoic acid  (cytoplasm)
   Genes: ADH6 [KLMA_80339]

21. 6-Hydroxyhexanoate:NADP+ oxidoreductase, EC 1.1.1.2
   NADP(+) + 6-hydroxyhexanoic acid + 43.9394 prot_W0TFX4 -> H+ + NADPH + adipate semialdehyde  (cytoplasm)
   Genes: GRE2 [KLMA_60425]

22. 6-Hydroxyhexanoate:NADP+ oxidoreductase (reversible), EC 1.1.1.2
   H+ + NADPH + adipate semialdehyde + 33.2337 prot_W0TFX4 -> NADP(+) + 6-hydroxyhexanoic acid  (cytoplasm)
   Genes: GRE2 [KLMA_60425]

23. (S)-3-hydroxyacyl-CoA:NAD+ oxidoreductase, EC 1.1.1.35
   NAD + (3S)-3-hydroxyadipyl-CoA + 2.33249 prot_W0TJE4 -> H+ + NADH + 3-oxoadipyl-CoA  (cytoplasm)
   Genes: FOX2 [KLMA_70426]

24. (S)-3-hydroxyacyl-CoA:NAD+ oxidoreductase (reversible), EC 1.1.1.35
   H+ + NADH + 3-oxoadipyl-CoA + 1.9748 prot_W0TJE4 -> NAD + (3S)-3-hydroxyadipyl-CoA  (cytoplasm)
   Genes: FOX2 [KLMA_70426]

25. (S)-3-hydroxyacyl-CoA:NAD+ oxidoreductase, EC 1.1.1.35
   NAD + (3S)-3-hydroxyadipyl-CoA + 0.514637 prot_W0T7P9 -> H+ + NADH + 3-oxoadipyl-CoA  (cytoplasm)
   Genes: KLMA_30357

26. (S)-3-hydroxyacyl-CoA:NAD+ oxidoreductase (reversible), EC 1.1.1.35
   H+ + NADH + 3-oxoadipyl-CoA + 0.301605 prot_W0T7P9 -> NAD + (3S)-3-hydroxyadipyl-CoA  (cytoplasm)
   Genes: KLMA_30357

27. (3S)-3-hydroxyacyl-CoA hydro-lyase (reversible), EC 4.2.1.17
   (3S)-3-hydroxyadipyl-CoA + 2.33249 prot_W0TJE4 -> H2O + 5-carboxy-2-pentenoyl-CoA  (cytoplasm)
   Genes: FOX2 [KLMA_70426]

28. (3S)-3-hydroxyacyl-CoA hydro-lyase, EC 4.2.1.17
   H2O + 5-carboxy-2-pentenoyl-CoA + 2.18518 prot_W0TJE4 -> (3S)-3-hydroxyadipyl-CoA  (cytoplasm)
   Genes: FOX2 [KLMA_70426]

Genes: ALD2, ALD4, ALD5, ALD6, aldA, ADH1, ADH2, ADH3, ADH4, ADH6, GRE2, FOX2, KLMA_30357

Subsystem: Caprolactam degradation